AGORA2 Lactobacillus paracasei Zhang: Fructose and mannose metabolism
Organism: Lactobacillus paracasei Zhang
20 reactions and 45 genes.
Reactions are grouped by the subsystem they have in other AGORA2 strains.

- ATP + Erythritol <-> ADP + D-Erythritol 4-phosphate in the cytoplasm. ATP:erythritol 4-phosphotransferase, encoded by LCAZH_RS12410 or LCAZH_RS03020 or WP_003604510.1 or WP_003567856.1.
- ATP + L-fucose -> ADP + L-Fucose 1-phosphate + H+ in the cytoplasm. Fucokinase (EC 2.7.1.52), encoded by WP_013245708.1 or LCAZH_RS06445 or LCAZH_RS12400 or WP_003567852.1.
- D-Mannitol 1-phosphate + NAD+ <-> D-Fructose 6-phosphate + H+ + NADH in the cytoplasm. mannitol-1-phosphate 5-dehydrogenase (EC 1.1.1.17), encoded by LCAZH_RS13670 or WP_041168905.1 or LCAZH_RS02200 or LCAZH_RS13670 or WP_041168905.1 or LCAZH_RS02200.
- ADP + D-Fructose 6-phosphate <-> AMP + D-Fructose 1,6-bisphosphate + H+ in the cytoplasm. ADP:D-fructose-6-phosphate 1-phosphotransferase, encoded by WP_003563212.1 or LCAZH_RS01945.
- D-Fructose 6-phosphate + ITP(3-) <-> D-Fructose 1,6-bisphosphate + H+ + IDP(3-) in the cytoplasm. ITP:D-fructose-6-phosphate 1-phosphotransferase, encoded by LCAZH_RS05770.
- D-Fructose 6-phosphate + phosphate -> Acetyl phosphate + D-Erythrose 4-phosphate + H2O in the cytoplasm. D-Fructose-6-phosphate D-erythrose-4-phosphate-lyase (EC 4.1.2.22), encoded by LCAZH_RS01170.
- D-Mannose 6-phosphate <-> D-Fructose 6-phosphate in the cytoplasm. Mannose-6-Phosphate Isomerase (EC 5.3.1.8), encoded by WP_013245409.1 or WP_003659695.1 or LCAZH_RS01720 or LCAZH_RS02105.
- NAD+ + D-Sorbitol 6-phosphate <-> D-Fructose 6-phosphate + H+ + NADH in the cytoplasm. sorbitol-6-phosphate dehydrogenase (EC 1.1.1.140), encoded by WP_003568026.1 or WP_003563146.1 or LCAZH_RS01775 or WP_003563146.1 or WP_003568026.1 or LCAZH_RS01775.
- D-Fructose 6-phosphate + UTP -> D-Fructose 1,6-bisphosphate + H+ + UDP in the cytoplasm. UTP:D-Fructose-6-Phosphate 1-Phosphotransferase, encoded by LCAZH_RS05770.
- H2O + mannotriose (beta-1,4) <-> D-Galactose + Melibiose in the cytoplasm. Alpha-galactosidase (EC 3.2.1.22), encoded by LCAZH_RS04860 or LCAZH_RS08125 or LCAZH_RS09725 or LCAZH_RS09755 or WP_013245597.1 or LCAZH_RS08625 or LCAZH_RS06210 or WP_013245938.1.
- D-Mannitol + NAD+ <-> H+ + D-Mannose + NADH in the cytoplasm. mannitol:NAD+ 1-oxidoreductase, encoded by WP_003563346.1.
- D-Mannose 1-phosphate <-> D-Mannose 6-phosphate in the cytoplasm. Phosphomannomutase (EC 5.4.2.8), encoded by LCAZH_RS04410.
- L-Rhamnulose 1-phosphate <-> Dihydroxyacetone phosphate + (S)-lactaldehyde in the cytoplasm. Rhamnulose-1-phosphate aldolase (EC 4.1.2.19), encoded by LCAZH_RS01170.
- D-Fructose 1-phosphate <-> Dihydroxyacetone phosphate + D-Glyceraldehyde in the cytoplasm. D-Fructose 1-Phosphate D-Glyceraldehyde-3-Phosphate-Lyase (EC 4.1.2.13), encoded by LCAZH_RS01125 or LCAZH_RS01460 or LCAZH_RS12740 or LCAZH_RS13050 or LCAZH_RS02440 or LCAZH_RS02035.
- ATP + D-Glyceraldehyde -> ADP + Glyceraldehyde 3-phosphate + H+ in the cytoplasm. Triokinase (EC 2.7.1.28), encoded by WP_013245406.1 or LCAZH_RS02090.
- H2O + NAD+ + Salicylaldehyde <-> 2 H+ + NADH + Salicylic acid, o-Hydroxybenzoic acid in the cytoplasm. salicylaldehyde:NAD+ oxidoreductase, encoded by WP_003562670.1 or LCAZH_RS00735.
- D-glucose <-> D-Fructose in the cytoplasm. xylose isomerase (EC 5.3.1.5), encoded by WP_003566494.1 or LCAZH_RS05385.
- ATP + D-Fructose -> ADP + D-Fructose 6-phosphate + H+ in the cytoplasm. Hexokinase (D-Fructose:ATP) (EC 2.7.1.1, 2.7.1.4), no gene assigned.
- ATP + D-Fructose -> ADP + D-Fructose 1-phosphate + H+ in the cytoplasm. Ketohexokinase (EC 2.7.1.3), encoded by LCAZH_RS09160.
- D-Tagatose 6-phosphate + UTP <-> H+ + D-Tagatose 1,6-biphosphate + UDP in the cytoplasm. UTP:D-Tagatose 6-phosphate 1-phosphotransferase, encoded by LCAZH_RS05770.

Genes: WP_003563212.1, LCAZH_RS01945, LCAZH_RS12410, LCAZH_RS03020, WP_003604510.1, WP_003567856.1, LCAZH_RS01170, LCAZH_RS01125, LCAZH_RS01460, LCAZH_RS12740, LCAZH_RS13050, LCAZH_RS02440, LCAZH_RS02035, WP_013245708.1, LCAZH_RS06445, LCAZH_RS12400, WP_003567852.1, LCAZH_RS05770, LCAZH_RS09160, LCAZH_RS13670, WP_041168905.1, LCAZH_RS02200, WP_013245409.1, WP_003659695.1, LCAZH_RS01720, LCAZH_RS02105, LCAZH_RS04860, LCAZH_RS08125, LCAZH_RS09725, LCAZH_RS09755, WP_013245597.1, LCAZH_RS08625, LCAZH_RS06210, WP_013245938.1, WP_003563346.1, LCAZH_RS04410, WP_003568026.1, WP_003563146.1, LCAZH_RS01775, WP_003562670.1, LCAZH_RS00735, WP_013245406.1, LCAZH_RS02090, WP_003566494.1, LCAZH_RS05385